output_pathwaytools_UTI89 (PaulineGHG/aucomana): 5-methoxy-6-methylbenzimidazolyl adenosylcobamide biosynthesis from adenosylcobinamide-GDP
Organism: an organism or community that the file does not name
3 reactions and 5 genes.

1. CobT, subunit of dimethylbenzimidazole phosphoribosyltransferase (RXN-19301)
   β-nicotinate D-ribonucleotide + 5-methoxy-6-methylbenzimidazole → 5-methoxy-6-methylbenzimidazole ribotide phosphate + nicotinate + H+  (cytosol)
   Genes: (UTI89_C1249) or (UTI89_C2229) or (UTI89_C1248)

2. cobalamin 5'-phosphate synthase / cobalamin synthase (RXN-19305)
   adenosylcobinamide-GDP + 5-methoxy-6-methylbenzimidazole ribotide phosphate → Coα-[α-(5-methoxy-6-methylbenzimidazolyl)]-Coβ-adenosylcobamide 5'-phosphate + GMP + H+  (cytosol)
   Genes: UTI89_C2230

3. alpha-ribazole-5'-phosphate phosphatase (RXN-19322)
   Coα-[α-(5-methoxy-6-methylbenzimidazolyl)]-Coβ-adenosylcobamide 5'-phosphate + H2O → Coα-[α-(5-methoxy-6-methyl-benzimidazolyl)]-Coβ-adenosylcobamide + phosphate  (cytosol)
   Genes: UTI89_C0641